guanosine ribonucleotides de novo biosynthesis in an organism or community that the file does not name
Subsystem of GCA_006742065.1 (dienerlab/2026_strain_course), a genome-scale metabolic model of an organism or community that the file does not name. It holds 19 reactions and 5 genes.

reaction | equation | compartment | EC | gene rule | PMID
rxn00107_c0: ATP:2'-deoxy-5-hydroxymethylcytidine-5'-diphosphate phosphotransferase | ATP + 2'-Deoxy-5-hydroxymethylcytidine-5'-diphosphate ⇌ ADP + 2'-Deoxy-5-hydroxymethylcytidine-5'-triphosphate | cytosol | 2.7.4.6 | AP019716_1_193 | -
rxn00117_c0: ATP:UDP phosphotransferase | ATP + UDP ⇌ ADP + UTP | cytosol | 2.7.4.6 | AP019716_1_193 | -
rxn00237_c0: ATP:GDP phosphotransferase | ATP + GDP ⇌ ADP + GTP | cytosol | 2.7.4.6 | AP019716_1_193 | -
rxn00238_c0: ATP:nucleoside-diphosphate phosphotransferase | ATP + NDP ⇌ ADP + NTP | cytosol | 2.7.4.6 | AP019716_1_193 | -
rxn00409_c0: ATP:CDP phosphotransferase | ATP + CDP ⇌ ADP + CTP | cytosol | 2.7.4.6 | AP019716_1_193 | -
rxn00515_c0: ATP:IDP phosphotransferase | ATP + IDP ⇌ ADP + ITP | cytosol | 2.7.4.6 | AP019716_1_193 | -
rxn00834_c0: IMP:NAD+ oxidoreductase | H2O + NAD + IMP ⇌ H+ + NADH + XMP | cytosol | 1.1.1.205 | AP019716_1_328 | -
rxn00916_c0: Xanthosine-5'-phosphate:ammonia ligase (AMP-forming) | NH3 + ATP + XMP → PPi + 3 H+ + AMP + GMP | cytosol | 6.3.5.2 | AP019716_1_329 | -
rxn00239_c0: ATP:GMP phosphotransferase | H+ + ATP + GMP ⇌ ADP + GDP | cytosol | 2.7.4.8 | AP019716_1_2473 | -
rxn00917_c0: Xanthosine-5'-phosphate:L-glutamine amido-ligase (AMP-forming) | H2O + ATP + L-Glutamine + XMP → PPi + 3 H+ + AMP + L-Glutamate + GMP | cytosol | 6.3.5.2 | AP019716_1_329 | -
rxn00839_c0: ATP:dADP phosphotransferase | ATP + dADP ⇌ ADP + dATP | cytosol | 2.7.4.6 | AP019716_1_193 | -
rxn01509_c0: ATP:(d)GMP phosphotransferase | H+ + ATP + dGMP ⇌ ADP + dGDP | cytosol | 2.7.4.12, 2.7.4.13, 2.7.4.9 | AP019716_1_131 | -
rxn01353_c0: ATP:dGDP phosphotransferase | ATP + dGDP ⇌ ADP + dGTP | cytosol | 2.7.4.6 | AP019716_1_193 | -
rxn01512_c0: ATP:dTDP phosphotransferase | ATP + dTDP ⇌ ADP + TTP | cytosol | 2.7.4.6 | AP019716_1_193 | -
rxn01673_c0: ATP:dCDP phosphotransferase | ATP + dCDP ⇌ ADP + dCTP | cytosol | 2.7.4.6 | AP019716_1_193 | -
rxn01678_c0: ATP:dUDP phosphotransferase | ATP + dUDP ⇌ ADP + dUTP | cytosol | 2.7.4.6 | AP019716_1_193 | -
rxn02517_c0: ATP:dIDP phosphotransferase | ATP + dIDP ⇌ ADP + dITP | cytosol | 2.7.4.6 | AP019716_1_193 | -
rxn11768_c0: 6-thioinosine 5'-monophosphate:NAD+ oxidoreductase | H2O + NAD + 6-Thioinosine 5'-monophosphate ⇌ H+ + NADH + 6-Thioxanthine 5'-monophosphate | cytosol | 1.1.1.205 | AP019716_1_328 | -
rxn11772_c0: 6-thioxanthine 5'-monophosphate:L-glutamine amido-ligase (AMP-forming) | H2O + ATP + L-Glutamine + 6-Thioxanthine 5'-monophosphate → PPi + 3 H+ + AMP + L-Glutamate + 6-Thioguanosine monophosphate | cytosol | 6.3.5.2 | AP019716_1_329 | -

Genes: AP019716_1_193, AP019716_1_2473, AP019716_1_328, AP019716_1_329, AP019716_1_131